One subsystem of AGORA2 Helicobacter pylori NQ4200, a genome-scale metabolic model of Helicobacter pylori NQ4200, version 2.01: 3 reactions and 2 genes.
Reactions are grouped by the subsystem they have in other AGORA2 strains.

reaction | equation | compartment | EC | gene rule | PMID
6, 7-Dihydropteridine Reductase | 6,7-dihydrobiopterin + proton + Nicotinamide adenine dinucleotide - reduced -> Nicotinamide adenine dinucleotide + 5,6,7,8-tetrahydrobiopterin | cytoplasm | 1.5.1.34 | AYS60_RS04880 | -
GTP Cyclohydrolase I | GTP + Water -> 7,8-dihydroneopterin 3-triphosphate(4-) + Formate + proton | cytoplasm | 3.5.4.16 | 992024.3.983_1.peg | -
NADPH:6, 7-Dihydropteridine Oxidoreductase Ec:1.5.1.34 | 6,7-dihydrobiopterin + proton + Nicotinamide adenine dinucleotide phosphate - reduced -> Nicotinamide adenine dinucleotide phosphate + 5,6,7,8-tetrahydrobiopterin | cytoplasm | - | AYS60_RS04880 | -

Subsystem: Tetrahydrobiopterin metabolism